Cardiolipin Biosynthesis CL(10:0/i-12:0/i-14:0/22:0) (SMP0180489, PW182181)

Organism: Homo sapiens
Category: Metabolic

Description:
Cardiolipin (CL) is an important component of the inner mitochondrial membrane where it constitutes about 20% of the total lipid composition. It is essential for the optimal function of numerous enzymes that are involved in mitochondrial energy metabolism (Wikipedia). Cardiolipin biosynthesis occurs mainly in the mitochondria, but there also exists an alternative synthesis route for CDP-diacylglycerol that takes place in the endoplasmic reticulum. This second route may supplement this pathway. All membrane-localized enzymes are coloured dark green in the image. First, dihydroxyacetone phosphate (or glycerone phosphate) from glycolysis is used by the cytosolic enzyme glycerol-3-phosphate dehydrogenase [NAD(+)] to synthesize sn-glycerol 3-phosphate. Second, the mitochondrial outer membrane enzyme glycerol-3-phosphate acyltransferase esterifies an acyl-group to the sn-1 position of sn-glycerol 3-phosphate to form 1-acyl-sn-glycerol 3-phosphate (lysophosphatidic acid or LPA). Third, the enzyme 1-acyl-sn-glycerol-3-phosphate acyltransferase converts LPA into phosphatidic acid (PA or 1,2-diacyl-sn-glycerol 3-phosphate) by esterifying an acyl-group to the sn-2 position of the glycerol backbone. PA is then transferred to the inner mitochondrial membrane to continue cardiolipin synthesis. Fourth, magnesium-dependent phosphatidate cytidylyltransferase catalyzes the conversion of PA into CDP-diacylglycerol. Fifth, CDP-diacylglycerol--glycerol-3-phosphate 3-phosphatidyltransferase synthesizes phosphatidylglycerophosphate (PGP). Sixth, phosphatidylglycerophosphatase and protein-tyrosine phosphatase dephosphorylates PGP to form phosphatidylglycerol (PG). Last, cardiolipin synthase catalyzes the synthesis of cardiolipin by transferring a phosphatidyl group from a second CDP-diacylglycerol to PG. It requires a divalent metal cation cofactor.

Reactions among these elements:
1. Dihydroxyacetone phosphate + NADH => Glycerol 3-phosphate + NAD; enzyme: Glycerol-3-phosphate dehydrogenase [NAD(+)], cytoplasmic (GPD1)
2. Decanoyl-CoA + Glycerol 3-phosphate => Coenzyme A + LysoPA(10:0/0:0); enzyme: Glycerol-3-phosphate acyltransferase (GPAM), glycerol-3-phosphate acyltransferase
3. LysoPA(10:0/0:0) + Isododecanoyl-CoA => Coenzyme A + PA(10:0/i-12:0); enzyme: 1-Acyl-sn-glycerol-3-phosphate acyltransferase epsilon

Proteins:
Glycerol-3-phosphate dehydrogenase [NAD(+)], cytoplasmic (GPD1, P21695); 1-Acyl-sn-glycerol-3-phosphate acyltransferase epsilon (AGPAT5, Q9NUQ2); Phosphatidate cytidylyltransferase 2 (CDS2, O95674); CDP-diacylglycerol--glycerol-3-phosphate 3-phosphatidyltransferase, mitochondrial (PGS1, Q32NB8); Phosphatidylglycerophosphatase and protein-tyrosine phosphatase 1 (PTPMT1, Q8WUK0); Cardiolipin synthase (CRLS1, Q9UJA2); Glycerol-3-phosphate acyltransferase

Genes in the diagram:
GPAM

Metabolites:
Coenzyme A; Cytidine monophosphate; Cytidine triphosphate; Decanoyl-CoA; Dihydroxyacetone phosphate; Glycerol 3-phosphate; Hydrogen Ion; Isododecanoyl-CoA; LysoPA(10:0/0:0); NAD; NADH; PA(10:0/i-12:0); PG(16:0/16:0); Phosphate; Pyrophosphate; Water

References:
PMID 16678169, PMID 21173190, PMID 22409430, PMID 18238778, PMID 16460752, PMID 24549054, PMID 7772607, PMID 14702039, PMID 17974005